One subsystem of 861.5 (emmamglass/PATHGENN), a genome-scale metabolic model of Fusobacterium ulcerans: 15 reactions and 21 genes.
The model file names no subsystems; reactions are grouped by the subsystem or pathway that their identifiers have in BiGG, VMH, KEGG or MetaCyc, so a group may be only a fragment of its pathway.
The model names genes by KEGG entries, such as ipo:Ilyop_1568. These are probably homologs, not this organism's own genes.

- Pretyrosine + H+ => H2O + CO2 + L-Phenylalanine in the cytosol. L-Arogenate hydro-lyase (decarboxylating) (EC 4.2.1.51, 4.2.1.91), encoded by ipo:Ilyop_1568 or ful:C4N20_13790 or fva:FV113G1_16900 or ful:C4N20_04715.
- D-Erythrose4-phosphate + H2O + Phosphoenolpyruvate => DAHP + Phosphate in the cytosol. Dahpsyn-Rxn.N (EC 2.5.1.54, 4.1.2.15), encoded by ful:C4N20_04700 or ful:C4N20_08100.
- DAHP => Phosphate + 5-Dehydroquinate in the cytosol. 3-Dehydroquinate-Synthase-Rxn.D (EC 4.2.3.4), encoded by ful:C4N20_04710.
- 5-Dehydroquinate <=> H2O + 3-Dehydroshikimate in the cytosol. 3-DEHYDROQUINATE-DEHYDRATASE-RXN (EC 4.2.1.10), encoded by ful:C4N20_13395.
- Shikimate + NADP <=> 3-Dehydroshikimate + NADPH + H+ in the cytosol. Shikimate 5-Dehydrogenase (EC 1.1.1.25, 1.1.1.282), encoded by cap:CLDAP_13020 or ful:C4N20_13390 or ptp:RCA23_c30470.
- Oxaloacetate + Pretyrosine <=> L-Aspartate + Prephenate in the cytosol. L-arogenate:2-oxoglutarate aminotransferase (EC 2.6.1.57, 2.6.1.78), encoded by ful:C4N20_15410 or mdv:C5Q96_00430.
- Prephenate + NAD => NADH + CO2 + p-hydroxyphenylpyruvate in the cytosol. Prephenate Dehydrogenase (EC 1.3.1.12), encoded by ful:C4N20_04690.
- H+ + Prephenate => H2O + CO2 + Phenylpyruvate in the cytosol. Prephenate Dehydratase (EC 4.2.1.51, 4.2.1.91), encoded by ipo:Ilyop_1568 or ful:C4N20_13790 or fva:FV113G1_16900 or ful:C4N20_04715.
- ATP + Shikimate <=> ADP + H+ + 3-phosphoshikimate in the cytosol. ATP:shikimate 3-phosphotransferase (EC 2.7.1.71), encoded by ful:C4N20_14330.
- 3-phosphoshikimate + Phosphoenolpyruvate => 5-O--1-Carboxyvinyl-3-phosphoshikimate + Phosphate in the cytosol. 3-Phosphoshikimate 1-Carboxyvinyltransferase (EC 2.5.1.19), encoded by ful:C4N20_04695.
- 5-O--1-Carboxyvinyl-3-phosphoshikimate => Phosphate + Chorismate in the cytosol. Chorismate Synthase (EC 4.2.3.5), encoded by ful:C4N20_04705.
- Chorismate => Prephenate in the cytosol. Chorismate Mutase (EC 5.4.99.5), encoded by ful:C4N20_14095 or ful:C4N20_16340 or ful:C4N20_04715.
- L-Glutamine + Chorismate => Pyruvate + L-Glutamate + H+ + Anthranilate in the cytosol. ANS (EC 4.1.3.27), encoded by bxe:Bxe_A0954.
- Anthranilate + PRPP => N-5-phosphoribosyl-anthranilate + PPi + H+ in the cytosol. ANPRT (EC 2.4.2.18), encoded by daa:AKL17_1428.
- NH3 + Chorismate => H2O + Pyruvate + H+ + Anthranilate in the cytosol. Chorismate Pyruvate-Lyase (Amino-Accepting; Anthranilate-Forming) (EC 4.1.3.27), encoded by bxe:Bxe_A0954.

Genes: ful:C4N20_04690, ipo:Ilyop_1568, ful:C4N20_13790, fva:FV113G1_16900, ful:C4N20_04715, ful:C4N20_04700, ful:C4N20_08100, ful:C4N20_14095, ful:C4N20_16340, cap:CLDAP_13020, ful:C4N20_13390, ptp:RCA23_c30470, bxe:Bxe_A0954, ful:C4N20_15410, mdv:C5Q96_00430, daa:AKL17_1428, ful:C4N20_04695, ful:C4N20_14330, ful:C4N20_13395, ful:C4N20_04710, ful:C4N20_04705

Subsystem: Phenylalanine, tyrosine and tryptophan biosynthesis